De Novo Triacylglycerol Biosynthesis TG(i-19:0/i-24:0/15:0) (SMP0107287, PW108328)

Organism: Rattus norvegicus
Category: Metabolic

Summary:
A triglyceride (TG, triacylglycerol, TAG, or triacylglyceride) is an ester derived from glycerol and three fatty acids. Triglycerides are the main constituents of body fat in humans and other animals, as well as vegetable fat. They are also present in the blood to enable the bidirectional transference of adipose fat and blood glucose from the liver, and are a major component of human skin oils (Wikipedia). De novo biosynthesis of triglycerides is also known as the phosphatidic acid pathway, and it is mainly associated with the liver and adipose tissue. All membrane-localized enzymes are coloured dark green in the image. First, dihydroxyacetone phosphate (or glycerone phosphate) from glycolysis is used by the cytosolic enzyme glycerol-3-phosphate dehydrogenase [NAD(+)] to synthesize sn-glycerol 3-phosphate. Second, the mitochondrial outer membrane enzyme glycerol-3-phosphate acyltransferase esterifies an acyl-group to the sn-1 position of sn-glycerol 3-phosphate to form 1-acyl-sn-glycerol 3-phosphate (lysophosphatidic acid or LPA). The next three steps are localized to the endoplasmic reticulum membrane. The enzyme 1-acyl-sn-glycerol-3-phosphate acyltransferase converts LPA into phosphatidic acid (1,2-diacyl-sn-glycerol 3-phosphate) by esterifying an acyl-group to the sn-2 position of the glycerol backbone. Next, magnesium-dependent phosphatidate phosphatase catalyzes the conversion of phosphatidic acid into diacylglycerol. Last, the enzyme diacylglycerol O-acyltransferase synthesizes triacylglycerol from diacylglycerol and a fatty acyl-CoA.

Proteins:
Glycerol-3-phosphate dehydrogenase [NAD(+)] (Gpd1l, D3ZAP9); Glycerol-3-phosphate acyltransferase 2, mitochondrial (Gpat2, D3ZI76); 1-acylglycerol-3-phosphate O-acyltransferase 1; Lipin 2; Diacylglycerol O-acyltransferase 1 (Dgat1, Q9ERM3)

Metabolites:
Coenzyme A; DG(i-19:0/i-24:0/0:0); Dihydroxyacetone phosphate; Glycerol 3-phosphate; Hydrogen Ion; Isononadecanoyl-CoA; Isotetracosanoyl-CoA; LPA(i-19:0/0:0); NAD; NADH; PA(i-19:0/i-24:0); Pentadecanoyl-CoA; Phosphate; TG(i-19:0/i-24:0/15:0); Water

Reactions and transport:
1. NADH + Dihydroxyacetone phosphate + Hydrogen Ion => NAD + Glycerol 3-phosphate; catalysed by Glycerol-3-phosphate dehydrogenase [NAD(+)], cytoplasmic (Gpd1l)
2. Isononadecanoyl-CoA + Glycerol 3-phosphate => Coenzyme A + LPA(i-19:0/0:0); catalysed by Glycerol-3-phosphate acyltransferase 2, mitochondrial (Gpat2)
3. Transport: LPA(i-19:0/0:0) [Mitochondrial Outer Membrane] => LPA(i-19:0/0:0) [Endoplasmic Reticulum Membrane]
4. Isotetracosanoyl-CoA + LPA(i-19:0/0:0) => Coenzyme A + PA(i-19:0/i-24:0); catalysed by 1-acylglycerol-3-phosphate O-acyltransferase 1
5. Water + PA(i-19:0/i-24:0) => DG(i-19:0/i-24:0/0:0) + Phosphate; catalysed by Lipin 2
6. DG(i-19:0/i-24:0/0:0) + Pentadecanoyl-CoA => TG(i-19:0/i-24:0/15:0) + Coenzyme A; catalysed by Diacylglycerol O-acyltransferase (Dgat1)

Linked pathways:
Glycolysis via Dihydroxyacetone phosphate